Nucleotide salvage pathway in Staphylococcus aureus M0510
Subsystem of AGORA2 Staphylococcus aureus M0510, a genome-scale metabolic model of Staphylococcus aureus M0510, version 2.01. It holds 4 reactions and 4 genes.

reaction | equation | compartment | EC | gene rule | PMID
Adenine Phosphoribosyltransferase | Adenine + 5-Phospho-alpha-D-ribose 1-diphosphate → AMP + Diphosphate | cytosol | 2.4.2.7, 2.4.2.8 | UIE_RS10170 | -
Guanine Phosphoribosyltransferase | Guanine + 5-Phospho-alpha-D-ribose 1-diphosphate → GMP + Diphosphate | cytosol | 2.4.2.22, 2.4.2.7, 2.4.2.8 | UIE_RS17870 | -
Hypoxanthine Phosphoribosyltransferase (Hypoxanthine) | Hypoxanthine + 5-Phospho-alpha-D-ribose 1-diphosphate → IMP + Diphosphate | cytosol | 2.4.2.8 | UIE_RS17870 | -
uracil phosphoribosyltransferase | 5-Phospho-alpha-D-ribose 1-diphosphate + uracil → Diphosphate + UMP | cytosol | 2.4.2.9 | (UIE_RS12605 or UIE_RS07715) and UIE_RS07715 | -

Genes: UIE_RS10170, UIE_RS17870, UIE_RS12605, UIE_RS07715